525381.4 (emmamglass/Bacterial_Pathogens_GENRE_Database), a genome-scale metabolic model of Streptococcus pneumoniae TCH8431/19A: subsystems with one or two reactions
The model file names no subsystems; reactions are grouped by the subsystem or pathway that their identifiers have in BiGG, VMH, KEGG or MetaCyc, so a group may be only a fragment of its pathway.
Gene identifiers with a prefix, such as snc:HMPREF0837_11853, appear to be sequence matches in KEGG and can belong to other species.

Biosynthesis of ansamycins
- ribose-5-phosphate + Aminofructose 6-phosphate ⇌ Iminoerythrose 4-phosphate + Sedoheptulose7-phosphate in the cytosol. 1-deoxy-1-imino-D-erythrose 4-phosphate synthase (EC 2.2.1.1), encoded by snc:HMPREF0837_11853 or snv:SPNINV200_18440 or snc:HMPREF0837_11854 or apv:Apar_0129 or snt:SPT_2139 or sjj:SPJ_2153.

Carbon fixation in photosynthetic organisms
- D-fructose-6-phosphate + Glyceraldehyde3-phosphate ⇌ D-Erythrose4-phosphate + D-Xylulose5-phosphate in the cytosol. Transketolase, Putative (EC 2.2.1.1), encoded by snc:HMPREF0837_11853 or snv:SPNINV200_18440 or snc:HMPREF0837_11854 or apv:Apar_0129 or snt:SPT_2139 or sjj:SPJ_2153.
- Glycerone-phosphate + D-Erythrose4-phosphate ⇌ Sedoheptulose 1,7-bisphosphate in the cytosol. Sedoheptulose 1,7-Bisphosphate D-Glyceraldehyde-3-Phosphate-Lyase (EC 4.1.2.-, 4.1.2.13), encoded by spn:SP_0605.

Lipopolysaccharide biosynthesis
- UDP-2,3-bis(3-hydroxytetradecanoyl)glucosamine + Lipid X ⇌ Lipid A disaccharide + UDP in the cytosol. Udp-2,3-Bis(3-Hydroxytetradecanoyl)Glucosamine:2,3-Bis-(3-Hydroxytetradecanoyl)-Alpha-D-Glucosaminyl-1-Phosphate 2,3-Bis(3-Hydroxytetradecanoyl)-Glucosaminyltransferase (EC 2.4.1.182), encoded by bacc:BRDCF_p905.
- KDO + CTP → CMP-KDO + PPi + H+ in the cytosol. CTP:3-deoxy-D-manno-octulosonate cytidylyltransferase (EC 2.7.7.38), encoded by lyj:FKV23_08795.

Phenylpropanoid biosynthesis
- 5-Hydroxyferuloyl-CoA + S-Adenosyl-L-methionine ⇌ Sinapoyl-CoA + S-Adenosyl-homocysteine + H+ in the cytosol. S-Adenosyl-L-Methionine:Caffeoyl-Coa 3-O-Methyltransferase (EC 2.1.1.104), encoded by cbae:COR50_09245.
- beta-D-Glucosyl-2-coumarinate + H2O ⇌ 2-Coumarinate + beta-D-Glucose in the cytosol. Beta-D-Glucosyl-2-Coumarinate Glucohydrolase (EC 3.2.1.21), encoded by noa:BKM31_32915.

pyruvate fermentation to acetate and lactate I
- NAD + CoA + Pyruvate ⇌ NADH + CO2 + Acetyl-CoA in the cytosol. Pyruvate Dehydrogenase (EC 1.2.1.-, 1.2.1.M10, 1.2.4.1), encoded by spn:SP_1163 or spd:SPD_1025 or snt:SPT_1188 or spn:SP_1164.

Styrene degradation
- Acrylamide + H2O → Acrylate + NH3 in the cytosol. Acrylamidase (EC 3.5.1.4), encoded by vei:Veis_0353 or lagg:B0E33_10030 or fbt:D770_25305.
- 3-Vinylcatechol + O2 → 2-Hydroxy-6-oxoocta-2,4,7-trienoate + H+ in the cytosol. rxn03704 (EC 1.13.11.2), encoded by sjj:SPJ_0097.

S-methyl-5'-thioadenosine degradation III
- 5-Methylthioadenosine + H2O + H+ ⇌ 5'-Deoxy-5'-methylthioinosine + NH3 in the cytosol. S-Methyl-5'-Thioadenosine Amidohydrolase (EC 3.5.4.31), encoded by spx:SPG_1296 or spd:SPD_1190 or spw:SPCG_1345 or snc:HMPREF0837_11194 or sjj:SPJ_1256 or spp:SPP_1375.

Arachidonic acid metabolism
- 2 GSH + 15(S)-HPETE → Oxidized glutathione + 15(S)-HETE + H2O in the cytosol. Glutathione: 15-HPETE oxidoreductase (EC 1.11.1.9), encoded by spd:SPD_0286 or cjt:EG359_03770.
- 5(S)-HPETE + 2 GSH → 5-HETE + H2O + Oxidized glutathione in the cytosol. Glutathione: 5-HPETE oxidoreductase (EC 1.11.1.9), encoded by spd:SPD_0286 or cjt:EG359_03770.

Ascorbate and aldarate metabolism
- L-Ascorbate + Protein N-pros-phosphohistidine ⇌ L-Ascorbate 6-phosphate + Protein histidine in the cytosol. rxn07486 (EC 2.7.1.69), encoded by snt:SPT_2032 or pih:UB51_09680 or sub:SUB1761 or snt:SPT_2141 or spn:SP_2036 or adc:FOC79_05775 or snt:SPT_2033 or spn:SP_2130.
- H2O + L-Ascorbate 6-phosphate ⇌ 3-keto-L-gulonate-6-phosphate in the cytosol. L-ascorbate 6-phosphate lactonase (EC 3.1.1.-), encoded by spn:SP_2031.

Fatty Acid Degradation
- 1-Alcohol + NAD ⇌ RCHO + NADH + H+ in the cytosol. primary_alcohol:NAD+ oxidoreductase (EC 1.1.1.1, 1.1.1.71), encoded by snd:MYY_2077 or spn:SP_1855 or spd:SPD_1834 or sne:SPN23F02730 or std:SPPN_10495.
- Crotonyl-CoA + H2O ⇌ (S)-3-Hydroxybutyryl-CoA in the cytosol. Probable Enoyl-Coa Hydratase/Isomerase (EC 4.2.1.-, 4.2.1.17, 4.2.1.55), encoded by dex:HWD60_13890.

Tyrosine metabolism
- 3,4-Dihydroxymandelaldehyde + NADH + H+ ⇌ 3,4-Dihydroxyphenylethyleneglycol + NAD in the cytosol. 3,4-Dihydroxyphenylglycolaldehyde Reductase (EC 1.1.1.1), encoded by snd:MYY_2077 or spn:SP_1855 or spd:SPD_1834 or sne:SPN23F02730 or std:SPPN_10495.

Biosynthesis of vancomycin group antibiotics
- FMN + (S)-4-Hydroxymandelate ⇌ FMNH2 + 4-Hydroxybenzoylformate in the cytosol. rxn04482, encoded by mrm:A7982_09601.

Fluorobenzoate degradation
- 5-Fluoromuconolactone + H2O ⇌ F- + 2 H+ + Maleylacetate in the cytosol. 5-fluoromuconolactone lactonohydrolase (EC 3.1.1.45), encoded by llu:AKJ09_01258.
- 4-Fluoromuconolactone + H2O ⇌ 2 H+ + F- + Maleylacetate in the cytosol. 4-fluoromuconolactone lactonohydrolase (EC 3.1.1.45), encoded by llu:AKJ09_01258.

Toluene degradation
- 2-Chloro-5-methyl-cis-dienelactone + H2O ⇌ 2-Chloro-5-methylmaleylacetate + H+ in the cytosol. Dienelactone Hydrolase (EC 3.1.1.45), encoded by llu:AKJ09_01258.
- 3-Chloro-2-methylmaleylacetate + H+ → 3-Chloro-2-methyldienelactone + H2O in the cytosol. Dienelactone Hydrolase (EC 3.1.1.45), encoded by llu:AKJ09_01258.

Glycosphingolipid biosynthesis - ganglio series
- GM2 + H2O ⇌ GM3 + N-Acetyl-beta-D-galactosamine in the cytosol. N-Acetyl-D-galactosaminyl-(N-acetylneuraminyl)-D-galactosyl-D- glucosylceramide N-acetylhexosaminohydrolase (EC 3.2.1.52), encoded by snt:SPT_2154 or spnn:T308_00220 or sor:SOR_1642 or fbe:FF125_09250.

glycerol degradation V
- Glycerone + Phosphoenolpyruvate → Pyruvate + Glycerone-phosphate in the cytosol. Phosphoenolpyruvate:glycerone phosphotransferase (EC 2.7.1.121), encoded by snt:SPT_1197 or cai:Caci_1098 or mpro:BJP34_00205 or alf:CFBP5473_16445.

Retinol metabolism
- Retinol + NAD ⇌ Retinal + NADH + H+ in the cytosol. Retinol Dehydrogenase (EC 1.1.1.1, 1.1.1.105), encoded by spn:SP_1855 or anp:FK178_02555 or sne:SPN23F02730 or std:SPPN_10495.

base-degraded thiamine salvage
- NH3 + Toxopyrimidine → (4-amino-2-methylpyrimidin-5-yl)methanaminium + H2O + H+ in the cytosol. 4-amino-5-aminomethyl-2-methylpyrimidine aminohydrolase (EC 3.5.99.2), encoded by snt:SPT_0738 or spd:SPD_0622.

Taurine and hypotaurine metabolism
- Phosphate + Acetyl-CoA ⇌ CoA + Acetylphosphate in the cytosol. Acetyl-Coa:Phosphate Acetyltransferase (EC 2.3.1.8), encoded by spn:SP_1100 or fop:FNB79_15840.
- ATP + Acetate ⇌ ADP + Acetylphosphate in the cytosol. Acetate Kinase (Ec:2.7.2.1) (EC 2.7.2.15), encoded by spx:SPG_1958 or achr:C2U31_11105.

molybdenum cofactor biosynthesis
- Molybdate + 5'-O-{[({[(5aR,8R,9aR)-2-amino-4-oxo-6-sulfanyl-7-sulfido-3,5,5a,8,9a,10-hexahydro-4H-pyrano[3,2-g]pteridin-8-yl]methoxy}phosphinato)oxy]phosphinato}adenosine + H+ ⇌ Mo-molybdopterin + H2O + AMP in the cytosol. Adenylyl-Molybdopterin:Molybdate Molybdate Transferase (Amp-Forming) (EC 2.10.1.1), encoded by lxl:KDY119_02433 or aai:AARI_04680 or iva:Isova_2221.

Penicillin and cephalosporin biosynthesis
- Cephalosporin C + H2O ⇌ Deacetylcephalosporin C + Acetate + H+ in the cytosol. Cephalosporin-C acetylhdrolase (EC 3.1.1.41), encoded by sjj:SPJ_1589.
- Penam + H2O ⇌ Penicilloic acid + H+ in the cytosol. Penicillin hydrolase (EC 3.5.2.6), encoded by snt:SPT_0044.

superpathway of seleno-compound metabolism
- O-Acetyl-L-serine + Selenide ⇌ Acetate + Selenocysteine in the cytosol. O3-Acetyl-L-serine acetate-lyase (adding hydrogen sulfide) (EC 2.5.1.47), encoded by spd:SPD_2037.

Zeatin biosynthesis
- DMAPP + tRNA ⇌ tRNA containing 6-isopentenyladenosine + PPi in the cytosol. delta2-isopentenyl-diphosphate:tRNA isopentenyltransferase (EC 2.5.1.75), encoded by snt:SPT_0695.

Steroid hormone biosynthesis
- Estrone 3-sulfate + H2O → Estrone + Sulfate + H+ in the cytosol. Estrone 3-sulfate sulfohydrolase (EC 3.1.6.1, 3.1.6.2), encoded by vir:X953_15095.

Caprolactam degradation
- 2-Oxepanone + H2O → 6-Hydroxyhexanoate + H+ in the cytosol. epsilon-Caprolactone lactonohydrolase (EC 3.1.1.-, 3.1.1.17), encoded by lmoi:VV02_08280.

superpathway of cytosolic glycolysis (plants), pyruvate dehydrogenase and TCA cycle
- NAD + CoA + 2-Oxoglutarate ⇌ NADH + CO2 + Succinyl-CoA in the cytosol. 2-Oxoglutarate dehydrogenase complex (EC 1.2.1.M9, 1.2.4.2, 1.8.1.4), encoded by spd:SPD_1025.

Biosynthesis of unsaturated fatty acids
- 3-Oxostearoyl-CoA + NADPH + H+ ⇌ 3-Hydroxystearoyl-CoA + NADP in the cytosol. rxn07573 (EC 1.1.1.-), encoded by snt:SPT_0458 or spx:SPG_0723.

lactose degradation II
- 3-Ketolactose + H2O ⇌ 3-Keto-beta-D-galactose + beta-D-Glucose in the cytosol. 3-Ketolactose Hydrolase (EC 3.2.1.23), encoded by snt:SPT_0670 or stv:V470_03170.

Synthesis and degradation of ketone bodies
- Acetoacetyl-CoA + H2O + Acetyl-CoA → HMG-CoA + CoA + H+ in the cytosol. Hydroxymethylglutaryl Coa Synthase, Mitochondrial (EC 2.3.3.10, 4.1.3.5), encoded by snt:SPT_1665.

cyanate degradation
- H+ + H2CO3 ⇌ H2O + CO2 in the cytosol. Carbonic acid hydro-lyase (EC 4.2.1.1), encoded by spn:SP_0024.

beta-Alanine metabolism
- 3-Hydroxypropanoyl-CoA ⇌ Acrylyl-CoA + H2O in the cytosol. 3-Hydroxypropionyl-CoA hydro-lyase (EC 4.2.1.116, 4.2.1.17), encoded by dex:HWD60_13890.

unsaturated, even numbered fatty acid beta-oxidation
- 3-Hydroxybutanoyl-CoA ⇌ H2O + Crotonyl-CoA in the cytosol. Atech2 (EC 4.2.1.119, 4.2.1.17, 4.2.1.55), encoded by dex:HWD60_13890.

Cyanoamino acid metabolism
- H2O + (R)-Prunasin ⇌ Mandelonitrile + ALPHA-D-GLUCOSE in the cytosol. (R)-Prunasin beta-D-glucohydrolase (EC 3.2.1.118), encoded by noa:BKM31_32915.
- (R)-Prunasin + ALPHA-D-GLUCOSE ⇌ (R)-Amygdalin + H2O in the cytosol. amygdalin beta-glucosidase (EC 3.2.1.117), encoded by noa:BKM31_32915.

Biotin metabolism
- BIOT + ATP → Biotinyl-5-AMP + PPi in the cytosol. Biotin:CoA ligase (AMP-forming) (EC 6.2.1.11, 6.3.4.10, 6.3.4.11), encoded by snt:SPT_1823 or wci:WS105_0555.
- Apo-[carboxylase] + Biotinyl-5-AMP ⇌ AMP + 2 H+ + Holo-[carboxylase] in the cytosol. Biotinyl-5'-AMP:apo-[carboxylase] ligase (AMP-forming) (EC 6.3.4.10, 6.3.4.11, 6.3.4.15), encoded by snt:SPT_1823 or wci:WS105_0555.

trehalose degradation I (low osmolarity)
- H2O + Trehalose 6-phosphate ⇌ beta-D-Glucose + beta-D-Glucose 6-phosphate in the cytosol. R06113 (EC 3.2.1.122, 3.2.1.93), encoded by snt:SPT_1800.

N-Glycan biosynthesis
- Dolichyl phosphate + H+ + GDP-mannose ⇌ Dolichyl phosphate D-mannose + GDP in the cytosol. GDPmannose:dolichyl-phosphate O-beta-D-mannosyltransferase (EC 2.4.1.83), encoded by mag:amb1082.

Lipoic acid metabolism
- (R)-Lipoic acid + ATP → PPi + Lipoyl-AMP in the cytosol. ATP:lipoate adenylyltransferase (EC 2.7.7.63), encoded by snt:SPT_1186.
- Lipoyl-AMP + Apoprotein ⇌ Protein N6-(lipoyl)lysine + AMP + 2 H+ in the cytosol. rxn07585 (EC 2.7.7.63), encoded by snt:SPT_1186.

superpathway of coenzyme A biosynthesis III (mammals)
- ADP + H+ → ATP + PAN in the cytosol. type III pantothenate kinase (EC 2.7.1.33), no gene assigned.

superpathway of L-arginine, putrescine, and 4-aminobutanoate degradation
- ATP + L-Glutamate + Putrescine → ADP + Phosphate + H+ in the cytosol. rxn41010_c (EC 6.3.1.11), no gene assigned.

peptidoglycan biosynthesis II (staphylococci)
- 2 [N-acetylglucosamine-N-acetylmuramoyl-L-alanyl-D-glutamyl-L-lysyl-(Gly5)-D-alanyl-D-alanine]2 diphospho-undecaprenyl ⇌ N-acetylglucosamine--N-acetylmuramoyl-(tetrapeptide) diphospho-undecaprenol dimer with D,D cross-link (S. aureus) + D-Alanine in the cytosol. rxn44448_c, no gene assigned.
- 2 [N-acetylglucosamine-N-acetylmuramoyl-L-alanyl-D-glutamyl-L-lysyl-(Gly5)-D-alanyl-D-alanine]2 diphospho-undecaprenyl + 3 H2O → N-acetylglucosamine--N-acetylmuramoyl-(tetrapeptide) diphospho-undecaprenol dimer with D,D cross-link (S. aureus) + 4 D-Alanine + Bactoprenyl diphosphate in the cytosol. RXN-11065 (EC 3.4.16.4), no gene assigned.

muropeptide degradation
- L-alanine-D-glutamate ⇌ L-alanine-L-glutamate in the cytosol. L-alanyl-gamma-glutamate epimerase (EC 5.1.1.-, 5.1.1.20), no gene assigned.
- H2O + L-alanine-L-glutamate ⇌ L-Glutamate + L-Alanine in the cytosol. L-alanyl-gamma-L-glutamate peptidase (EC 3.4.13.18), no gene assigned.

lovastatin biosynthesis
- 11 NADPH + S-Adenosyl-L-methionine + Acetyl-CoA + 18 H+ + 8 Malonyl-CoA → Dihydromonacolin L + 6 H2O + 11 NADP + 9 CoA + 8 CO2 + S-Adenosyl-homocysteine in the cytosol. Acyl-Coa:Malonyl-Coa C-Acyltransferase (Decarboxylating, Oxoacyl- And Enoyl-Reducing, Thioester-Hydrolysing) (EC 2.3.1.161), no gene assigned.

superpathway of phospholipid biosynthesis I (bacteria)
- Glycerol-3-phosphate + strcoa ⇌ CoA + 1-octadecanoyl-sn-glycerol 3-phosphate in the cytosol. Acyl-Coa:Sn-Glycerol-3-Phosphate 1-O-Acyltransferase (EC 2.3.1.15), no gene assigned.

enterobacterial common antigen biosynthesis
- UDP-N-acetylglucosamine + Undecaprenylphosphate ⇌ Undecaprenyl diphospho N-acetyl-glucosamine + UMP in the cytosol. Udp-N-Acetyl-D-Glucosamine:Undecaprenyl-Phosphate N-Acetyl-D-Glucosamine Phosphotransferase (EC 2.7.8.33), no gene assigned.

poly(ribitol phosphate) wall teichoic acid biosynthesis I (B. subtilis)
- Undecaprenyl diphospho N-acetyl-glucosamine + UDP-N-acetyl-D-mannosamine ⇌ N-Acetyl-beta-D-mannosaminyl-1,4-N-acetyl-D- glucosaminyldiphosphoundecaprenol + UDP in the cytosol. Udp-N-Acetyl-D-Mannosamine:N-Acetyl-Beta-D-Glucosaminyldiphosphoundecaprenol Beta-1,4-N-Acetylmannosaminyltransferase (EC 2.4.1.187), no gene assigned.

holomycin biosynthesis
- ATP + L-Cysteine + ACP ⇌ PPi + AMP in the cytosol. rxn45219_c, no gene assigned.

superpathway of fatty acid biosynthesis initiation (E. coli)
- Malonyl-CoA + ACP ⇌ CoA in the cytosol. rxn46596_c (EC 2.3.1.39), no gene assigned.

L-proline biosynthesis II (from arginine)
- H2O + 2 H+ + Citrulline ⇌ CO2 + NH3 + Ornithine in the cytosol. L-Citrulline N5-carbamoyldihydrolase (EC 3.5.1.20), no gene assigned.

stearate biosynthesis III (fungi)
- CoA + Stearoyl-[acyl-carrier protein] ⇌ strcoa + ACP in the cytosol. rxn40849_c, no gene assigned.

archaetidylserine and archaetidylethanolamine biosynthesis
- 8 NAD(P)+ + (2S)-2,3-bis{[(3R,7R,11R)-3,7,11,15-tetramethylhexadecyl]oxy}propyl phosphate ⇌ 2,3-Bis-O-(geranylgeranyl)glycerol 1-phosphate + 8 NADH-P-OR-NOP + 8 H+ in the cytosol. rxn46348_c (EC 1.3.1.101), no gene assigned.
- 16 Oxidized-ferredoxins + (2S)-2,3-bis{[(3R,7R,11R)-3,7,11,15-tetramethylhexadecyl]oxy}propyl phosphate ⇌ 16 H+ + 2,3-Bis-O-(geranylgeranyl)glycerol 1-phosphate + 16 Reduced-ferredoxins in the cytosol. rxn45744_c, no gene assigned.

nitrogen fixation I (ferredoxin)
- 16 H2O + 16 ATP + N2 + 8 Reduced-ferredoxins ⇌ 16 ADP + 16 Phosphate + 2 NH3 + 6 H+ + H2 + 8 Oxidized-ferredoxins in the cytosol. NITROGENASE-RXN (EC 1.18.6.1), no gene assigned.

hydrogen production I
- NAD + 2 H2 + 2 Oxidized-ferredoxins ⇌ NADH + 3 H+ + 2 Reduced-ferredoxins in the cytosol. bifurcating [FeFe] hydrogenase (EC 1.12.1.4), no gene assigned.

superpathway of fatty acid biosynthesis II (plant)
- Palmitoyl-ACP + 2 H+ + Malonyl-CoA ⇌ CoA + CO2 + 3-Oxostearoyl-[acp] in the cytosol. 3-oxo-stearoyl-[acyl-carrier protein] synthase (EC 2.3.1.41), no gene assigned.

Histidine metabolism
- H+ + L-Histidine → Histamine + CO2 in the cytosol. L-Histidine Carboxy-Lyase (Histamine-Forming) (EC 4.1.1.22, 4.1.1.28), no gene assigned.

iron reduction and absorption
- 2 Fe2+ [extracellular] ⇌ 2 Fe2+ [cytosol]. RXN-9458.ce, no gene assigned.